Cardiolipin Biosynthesis CL(i-12:0/a-17:0/i-20:0/a-15:0)[rac] (SMP0367732)

Organism: Homo sapiens
Category: Metabolite Pathway / Metabolic

Summary:
Cardiolipin (CL) is an important component of the inner mitochondrial membrane where it constitutes about 20% of the total lipid composition. It is essential for the optimal function of numerous enzymes that are involved in mitochondrial energy metabolism (Wikipedia). Cardiolipin biosynthesis occurs mainly in the mitochondria, but there also exists an alternative synthesis route for CDP-diacylglycerol that takes place in the endoplasmic reticulum. This second route may supplement this pathway. All membrane-localized enzymes are coloured dark green in the image. First, dihydroxyacetone phosphate (or glycerone phosphate) from glycolysis is used by the cytosolic enzyme glycerol-3-phosphate dehydrogenase [NAD(+)] to synthesize sn-glycerol 3-phosphate. Second, the mitochondrial outer membrane enzyme glycerol-3-phosphate acyltransferase esterifies an acyl-group to the sn-1 position of sn-glycerol 3-phosphate to form 1-acyl-sn-glycerol 3-phosphate (lysophosphatidic acid or LPA). Third, the enzyme 1-acyl-sn-glycerol-3-phosphate acyltransferase converts LPA into phosphatidic acid (PA or 1,2-diacyl-sn-glycerol 3-phosphate) by esterifying an acyl-group to the sn-2 position of the glycerol backbone. PA is then transferred to the inner mitochondrial membrane to continue cardiolipin synthesis. Fourth, magnesium-dependent phosphatidate cytidylyltransferase catalyzes the conversion of PA into CDP-diacylglycerol. Fifth, CDP-diacylglycerol--glycerol-3-phosphate 3-phosphatidyltransferase synthesizes phosphatidylglycerophosphate (PGP). Sixth, phosphatidylglycerophosphatase and protein-tyrosine phosphatase dephosphorylates PGP to form phosphatidylglycerol (PG). Last, cardiolipin synthase catalyzes the synthesis of cardiolipin by transferring a phosphatidyl group from a second CDP-diacylglycerol to PG. It requires a divalent metal cation cofactor.

Reactions among these elements:
1. Dihydroxyacetone phosphate + NADH => Glycerol 3-phosphate + NAD; enzyme: Glycerol-3-phosphate dehydrogenase [NAD(+)], cytoplasmic (GPD1)
2. Isododecanoyl-CoA + Glycerol 3-phosphate => Coenzyme A + LysoPA(i-12:0/0:0); enzyme: Glycerol-3-phosphate acyltransferase (GPAM)
3. LysoPA(i-12:0/0:0) + Anteisoheptadecanoyl-CoA => PA(i-12:0/a-17:0) + Coenzyme A; enzyme: 1-Acyl-sn-glycerol-3-phosphate acyltransferase epsilon (AGPAT5)
4. Cytidine triphosphate + PA(i-12:0/a-17:0) => Pyrophosphate + CDP-DG(i-12:0/a-17:0); enzyme: Phosphatidate cytidylyltransferase 2 (CDS2)
5. CDP-DG(i-12:0/a-17:0) + Glycerol 3-phosphate => PGP(i-12:0/a-17:0) + Cytidine monophosphate; enzyme: CDP-diacylglycerol--glycerol-3-phosphate 3-phosphatidyltransferase, mitochondrial (PGS1)

Proteins:
Glycerol-3-phosphate dehydrogenase [NAD(+)], cytoplasmic (GPD1, P21695); 1-Acyl-sn-glycerol-3-phosphate acyltransferase epsilon (AGPAT5, Q9NUQ2); Phosphatidate cytidylyltransferase 2 (CDS2, O95674); CDP-diacylglycerol--glycerol-3-phosphate 3-phosphatidyltransferase, mitochondrial (PGS1, Q32NB8); Phosphatidylglycerophosphatase and protein-tyrosine phosphatase 1 (PTPMT1, Q8WUK0); Cardiolipin synthase (CRLS1, Q9UJA2); Glycerol-3-phosphate acyltransferase

Genes in the diagram:
GPAM

Metabolites:
Anteisoheptadecanoyl-CoA; CDP-DG(i-12:0/a-17:0); CDP-DG(i-20:0/a-15:0); Coenzyme A; Cytidine monophosphate; Cytidine triphosphate; Dihydroxyacetone phosphate; Glycerol 3-phosphate; Hydrogen Ion; Isododecanoyl-CoA; LysoPA(i-12:0/0:0); NAD; NADH; PA(i-12:0/a-17:0); PG(16:0/16:0); PGP(i-12:0/a-17:0); Phosphate; Pyrophosphate; Water

References:
PMID 16678169, PMID 21173190, PMID 22409430, PMID 18238778, PMID 16460752, PMID 24549054, PMID 7772607, PMID 14702039, PMID 17974005